De Novo Triacylglycerol Biosynthesis TG(20:0/a-25:0/i-15:0) (SMP0102038, PW103078)

Organism: Mus musculus
Category: Metabolic

Description
A triglyceride (TG, triacylglycerol, TAG, or triacylglyceride) is an ester derived from glycerol and three fatty acids. Triglycerides are the main constituents of body fat in humans and other animals, as well as vegetable fat. They are also present in the blood to enable the bidirectional transference of adipose fat and blood glucose from the liver, and are a major component of human skin oils (Wikipedia). De novo biosynthesis of triglycerides is also known as the phosphatidic acid pathway, and it is mainly associated with the liver and adipose tissue. All membrane-localized enzymes are coloured dark green in the image. First, dihydroxyacetone phosphate (or glycerone phosphate) from glycolysis is used by the cytosolic enzyme glycerol-3-phosphate dehydrogenase [NAD(+)] to synthesize sn-glycerol 3-phosphate. Second, the mitochondrial outer membrane enzyme glycerol-3-phosphate acyltransferase esterifies an acyl-group to the sn-1 position of sn-glycerol 3-phosphate to form 1-acyl-sn-glycerol 3-phosphate (lysophosphatidic acid or LPA). The next three steps are localized to the endoplasmic reticulum membrane. The enzyme 1-acyl-sn-glycerol-3-phosphate acyltransferase converts LPA into phosphatidic acid (1,2-diacyl-sn-glycerol 3-phosphate) by esterifying an acyl-group to the sn-2 position of the glycerol backbone. Next, magnesium-dependent phosphatidate phosphatase catalyzes the conversion of phosphatidic acid into diacylglycerol. Last, the enzyme diacylglycerol O-acyltransferase synthesizes triacylglycerol from diacylglycerol and a fatty acyl-CoA.

Proteins
Diacylglycerol O-acyltransferase 1 (Dgat1, Q9Z2A7); Glycerol-3-phosphate acyltransferase 1, mitochondrial (Gpam, Q61586); Phosphatidate phosphatase LPIN1 (Lpin1, Q91ZP3); 1-acyl-sn-glycerol-3-phosphate acyltransferase beta (Agpat2, Q8K3K7); Glycerol-3-phosphate dehydrogenase [NAD(+)], cytoplasmic (Gpd1, P13707)

Metabolites
Anteisopentacosanoyl-CoA; Coenzyme A; DG(20:0/a-25:0/0:0); Dihydroxyacetone phosphate; Eicosanoyl-CoA; Glycerol 3-phosphate; Hydrogen Ion; Isopentadecanoyl-CoA; LPA(20:0/0:0); NAD; NADH; PA(20:0/a-25:0); Phosphate; TG(20:0/a-25:0/i-15:0); Water

Reactions and transport
1. NADH + Dihydroxyacetone phosphate + Hydrogen Ion => NAD + Glycerol 3-phosphate; enzyme: Glycerol-3-phosphate dehydrogenase [NAD(+)], cytoplasmic (Gpd1)
2. Eicosanoyl-CoA + Glycerol 3-phosphate => Coenzyme A + LPA(20:0/0:0); enzyme: Glycerol-3-phosphate acyltransferase 1, mitochondrial (Gpam)
3. Transport: LPA(20:0/0:0) [Mitochondrial Outer Membrane] => LPA(20:0/0:0) [Endoplasmic Reticulum Membrane]
4. LPA(20:0/0:0) + Anteisopentacosanoyl-CoA => Coenzyme A + PA(20:0/a-25:0); enzyme: 1-acyl-sn-glycerol-3-phosphate acyltransferase beta (Agpat2)
5. Water + PA(20:0/a-25:0) => DG(20:0/a-25:0/0:0) + Phosphate; enzyme: Phosphatidate phosphatase LPIN1 (Lpin1)
6. DG(20:0/a-25:0/0:0) + Isopentadecanoyl-CoA => Coenzyme A + TG(20:0/a-25:0/i-15:0); enzyme: Diacylglycerol O-acyltransferase 1 (Dgat1)

Linked pathways
Glycolysis via Dihydroxyacetone phosphate